Nucleotide interconversion in Streptococcus agalactiae GB00002
Subsystem of AGORA2 Streptococcus agalactiae GB00002, a genome-scale metabolic model of Streptococcus agalactiae GB00002, version 2.01. It holds 70 reactions and 49 genes.

1. 2,3-Cyclic UMP 3-nucleotidohydrolase (23PDE2), EC 3.1.4.16
   2,3-cyclic UMP(1-) + H2O => 3-UMP(2-) + H+  (cytosol)
   Genes: SAG0300_RS112210 or WP_000033934.1
   MetaNetX MNXR34

2. 2,3-Cyclic CMP 3-nucleotidohydrolase (23PDE4), EC 3.1.4.16
   2,3-Cyclic CMP + H2O => 3-cmp + H+  (cytosol)
   Genes: SAG0300_RS112210 or WP_000033934.1
   MetaNetX MNXR35

3. 2,3-Cyclic AMP 3-nucleotidohydrolase (23PDE7), EC 3.1.4.16
   2,3-Cyclic AMP + H2O => 3-AMP(2-) + H+  (cytosol)
   Genes: WP_000033934.1 or SAG0300_RS112210
   MetaNetX MNXR36

4. 2,3-Cyclic GMP 3-nucleotidohydrolase (23PDE9), EC 3.1.4.16
   2,3-Cyclic GMP + H2O => 3-GMP + H+  (cytosol)
   Genes: SAG0300_RS112210 or WP_000033934.1
   MetaNetX MNXR37

5. Adenylate Kinase (ADK1), EC 2.7.4.3
   AMP + ATP <=> 2 ADP  (cytosol)
   Genes: 1154891.3.1244_17.peg
   Rhea 12976; KEGG R00127; MetaNetX MNXR95450

6. Adentylate Kinase (GTP) (ADK3), EC 2.7.4.10, 2.7.4.4
   AMP + GTP <=> ADP + GDP  (cytosol)
   Genes: 1154891.3.1244_17.peg
   MetaNetX MNXR95452

7. Adenylate Cyclase (ADNCYC), EC 4.6.1.1
   ATP => 3,5-cyclic AMP(1-) + Diphosphate  (cytosol)
   Genes: (SAG0300_RS113805 or WP_000149079.1) or (WP_000149079.1 or SAG0300_RS113805)
   Rhea 15392; KEGG R00089; MetaNetX MNXR95444

8. ADPribose Diphosphatase (ADPRDP), EC 3.6.1.13
   ADPribose + H2O => AMP + 2 H+ + alpha-D-Ribose 5-phosphate  (cytosol)
   Genes: SAG0300_RS110655 or QOR44_RS07540
   MetaNetX MNXR95480

9. 3, 5-Bisphosphate Nucleotidase (BPNT), EC 3.1.3.7, 3.1.3.97
   H2O + adenosine 3,5-bismonophosphate(4-) => AMP + phosphate  (cytosol)
   Rhea 10043; KEGG R00188; MetaNetX MNXR96321

10. ATPcytidine 5-Phosphotransferase (CYTDK1), EC 2.7.1.213, 2.7.1.48
   ATP + Cytidine => ADP + CMP + H+  (cytosol)
   Genes: SAG0300_RS115040 or udk
   Rhea 24677; KEGG R00513; MetaNetX MNXR97041

11. cytidine kinase (GTP) (CYTDK2), EC 2.7.1.213, 2.7.1.48
   Cytidine + GTP => CMP + GDP + H+  (cytosol)
   Genes: SAG0300_RS115040 or udk
   Rhea 28165; KEGG R00517; MetaNetX MNXR97042

12. Cytidylate Kinase (CMP) (CYTK1), EC 2.7.4.14, 2.7.4.25
   ATP + CMP <=> ADP + CDP  (cytosol)
   Genes: WP_001084715.1 or SAG0300_RS116120
   Rhea 11603; KEGG R00512; MetaNetX MNXR97047

13. adenylate kinase (CTP) (ADK5)
   AMP + CTP <=> ADP + CDP  (cytosol)
   Genes: 1154891.3.1244_17.peg

14. Nucleoside-Diphosphate Kinase (ATP:CDP) (NDPK3), EC 2.7.4.6
   ATP + CDP <=> ADP + CTP  (cytosol)
   Genes: SAG0300_RS114695 or ndk
   Rhea 25240; KEGG R00570; MetaNetX MNXR101936

15. ribonucleoside-triphosphate reductase (CTP) (RNTR3), EC 1.17.4.2
   CTP + Reduced thioredoxin => dCTP + H2O + Oxidized thioredoxin  (cytosol)
   Genes: SAG0300_RS117665
   KEGG R02022; MetaNetX MNXR104076

16. adenylate kinase (dCTP) (ADK8)
   AMP + dCTP <=> ADP + dCDP  (cytosol)
   Genes: 1154891.3.1244_17.peg

17. Cytidylate Kinase (dCMP) (CYTK2), EC 2.7.4.13, 2.7.4.14, 2.7.4.25
   ATP + dCMP <=> ADP + dCDP  (cytosol)
   Genes: WP_001084715.1 or SAG0300_RS116120
   Rhea 25097; KEGG R01665; MetaNetX MNXR97053

18. Nucleoside-Diphosphate Kinase (ATP:dCDP) (NDPK7), EC 2.7.4.6
   ATP + dCDP <=> ADP + dCTP  (cytosol)
   Genes: SAG0300_RS114695 or ndk
   Rhea 27681; KEGG R02326; MetaNetX MNXR101939

19. Ribonucleoside-Diphosphate Reductase (CDP) (RNDR3), EC 1.17.4.1
   CDP + Reduced thioredoxin => dCDP + H2O + Oxidized thioredoxin  (cytosol)
   Genes: (SAG0300_RS112205 or SAG0300_RS118705) and (SAG0300_RS115075 or SAG0300_RS118700) and (SAG0300_RS115080 or SAG0300_RS118710)
   KEGG R02024; MetaNetX MNXR104064

20. Deoxyuridine Kinase (ATP:Deoxyuridine) (DURIK1), EC 2.7.1.145, 2.7.1.21
   ATP + Deoxyuridine => ADP + dUMP + H+  (cytosol)
   Genes: QOR44_RS05390 or SAG0300_RS113890
   Rhea 28209; KEGG R02099; MetaNetX MNXR97817

21. Thymidylate Synthase (TMDS), EC 2.1.1.45
   dUMP + 5,10-Methylenetetrahydrofolate => 7,8-Dihydrofolate + dTMP  (cytosol)
   Genes: 1154891.3.30_20.peg
   KEGG R02101; MetaNetX MNXR104889

22. DTMP Kinase (DTMPK), EC 2.7.4.12, 2.7.4.13, 2.7.4.9
   ATP + dTMP => ADP + dTDP  (cytosol)
   Genes: SAG0300_RS110810 or WP_000715592.1
   Rhea 13520; KEGG R02094; MetaNetX MNXR97804

23. adenylate kinase (dTTP) (ADK10)
   AMP + dTTP <=> ADP + dTDP  (cytosol)
   Genes: 1154891.3.1244_17.peg

24. Nucleoside-Diphosphate Kinase (ATP:dTDP) (NDPK4), EC 2.7.4.6
   ATP + dTDP <=> ADP + dTTP  (cytosol)
   Genes: SAG0300_RS114695 or ndk
   Rhea 27685; KEGG R02093; MetaNetX MNXR101937

25. ATP:dUMP Phosphotransferase (URIDK3), EC 3.2.1.18
   ATP + dUMP <=> ADP + dUDP  (cytosol)
   Genes: SAG0300_RS113025 or gmk
   MetaNetX MNXR70065

26. adenylate kinase (dUTP) (ADK11)
   AMP + dUTP <=> ADP + dUDP  (cytosol)
   Genes: 1154891.3.1244_17.peg

27. Nucleoside-Diphosphate Kinase (ATP:dUDP) (NDPK6), EC 2.7.4.6
   ATP + dUDP <=> ADP + dUTP  (cytosol)
   Genes: SAG0300_RS114695 or ndk
   Rhea 28585; KEGG R02331; MetaNetX MNXR101938

28. Deoxyuridine Phosphorylase (DURIPP), EC 2.4.2.1, 2.4.2.2, 2.4.2.3, 2.4.2.4
   Deoxyuridine + phosphate <=> 2-Deoxy-D-ribose 1-phosphate + uracil  (cytosol)
   Genes: (SAG0300_RS118785 or SAG0300_RS118795) or (deoD or WP_000173383.1)
   Rhea 22827; KEGG R02484; MetaNetX MNXR97818

29. Nucleoside-Diphosphate Kinase (ATP:GDP) (NDPK1), EC 2.7.4.6
   ATP + GDP <=> ADP + GTP  (cytosol)
   Genes: SAG0300_RS114695 or ndk
   Rhea 27689; KEGG R00330; MetaNetX MNXR96119

30. Nucleoside-Diphosphate Kinase (ATP:DIDP) (NDPK10), EC 2.7.4.6
   ATP + dIDP <=> ADP + dITP(4-)  (cytosol)
   Genes: ndk
   Rhea 30942; KEGG R03530; MetaNetX MNXR101934

31. Nucleoside-Diphosphate Kinase (ATP:UDP) (NDPK2), EC 2.7.4.6
   ATP + UDP <=> ADP + UTP  (cytosol)
   Genes: 1154891.3.1017_16.peg
   Rhea 25101; KEGG R00156; MetaNetX MNXR101935

32. CTP Synthase (NH3) (CTPS1), EC 6.3.4.2
   ATP + Ammonium + UTP => ADP + CTP + 2 H+ + phosphate  (cytosol)
   Genes: SAG0300_RS117890 or (SAG0300_RS117980 or WP_000514054.1)
   Rhea 16600; KEGG R00571; MetaNetX MNXR96944

33. UTPcytidine 5-phosphotransferase (CYTDK4), EC 2.7.1.48
   Cytidine + UTP => CMP + H+ + UDP  (cytosol)
   Genes: SAG0300_RS115040 or udk
   MetaNetX MNXR73672

34. ribonucleoside-triphosphate reductase (UTP) (RNTR4), EC 1.17.4.2
   Reduced thioredoxin + UTP => dUTP + H2O + Oxidized thioredoxin  (cytosol)
   Genes: SAG0300_RS117665
   KEGG R02023; MetaNetX MNXR104079

35. Uridine triphosphate:AMP phosphotransferase (UTPATPT), EC 2.7.4.10
   AMP + UTP <=> ADP + UDP  (cytosol)
   Genes: 1154891.3.1244_17.peg
   MetaNetX MNXR73615

36. ATP:nucleoside-phosphate phosphotransferase (NPPH)
   ATP + Nucleoside phosphate <=> ADP + Nucleoside diphosphate  (cytosol)
   Genes: SAG0300_RS113025 or gmk

37. 5-Nucleotidase (AMP) (NTD7), EC 3.1.3.5
   AMP + H2O => Adenosine + phosphate  (cytosol)
   Genes: SAG0300_RS119525
   Rhea 29378; KEGG R00183; MetaNetX MNXR102037

38. Adenosine Kinase (ADNK1), EC 2.7.1.20, 2.7.1.74
   Adenosine + ATP => ADP + AMP + H+  (cytosol)
   Genes: WP_000930248.1 or SAG0300_RS110455
   Rhea 20827; KEGG R00185; MetaNetX MNXR95456

39. Purine-Nucleoside Phosphorylase (Adenosine) (PUNP1), EC 2.4.2.1
   Adenosine + phosphate <=> Adenine + alpha-D-Ribose 1-phosphate  (cytosol)
   Genes: (SAG0300_RS118785 or SAG0300_RS118795) or (deoD or WP_000173383.1)
   Rhea 27645; KEGG R01561; MetaNetX MNXR103343

40. Purine-Nucleoside Phosphorylase (Xanthosine) (PUNP7), EC 2.4.2.-, 2.4.2.1
   phosphate + xanthosine <=> alpha-D-Ribose 1-phosphate + Xanthine  (cytosol)
   Genes: (SAG0300_RS118785 or SAG0300_RS118795) or (WP_000173383.1 or deoD)
   Rhea 27641; KEGG R02297; MetaNetX MNXR103349

41. Ribonucleoside-Diphosphate Reductase (ADP) (RNDR1), EC 1.17.4.1
   ADP + Reduced thioredoxin => dADP + H2O + Oxidized thioredoxin  (cytosol)
   Genes: (SAG0300_RS118705 or SAG0300_RS112205) and (SAG0300_RS118700 or SAG0300_RS115075) and (SAG0300_RS118710 or SAG0300_RS115080)
   KEGG R02017; MetaNetX MNXR104060

42. adenylate kinase (dATP) (ADK7)
   AMP + dATP <=> ADP + dADP  (cytosol)
   Genes: 1154891.3.1244_17.peg

43. guanylate kinase (GMPdATP) (GK2), EC 2.7.4.8
   dATP + GMP <=> dADP + GDP  (cytosol)
   Genes: gmk or SAG0300_RS113025
   MetaNetX MNXR69139

44. Nucleoside-Diphosphate Kinase (ATP:dADP) (NDPK8), EC 2.7.4.6
   ATP + dADP <=> ADP + dATP  (cytosol)
   Genes: SAG0300_RS114695 or ndk
   Rhea 27677; KEGG R01137; MetaNetX MNXR101940

45. ATP:AMP Phosphotransferase Ec:2.7.4.11 (r0345)
   ATP + dAMP(2-) <=> ADP + dADP  (cytosol)
   Genes: SAG0300_RS113630 or WP_001050420.1
   MetaNetX MNXR68634

46. Ribonucleoside-Diphosphate Reductase (GDP) (RNDR2), EC 1.17.4.1
   GDP + Reduced thioredoxin => dGDP + H2O + Oxidized thioredoxin  (cytosol)
   Genes: (SAG0300_RS115080 or SAG0300_RS118710) and (SAG0300_RS115075 or SAG0300_RS118700) and (SAG0300_RS118705 or SAG0300_RS112205)
   KEGG R02019; MetaNetX MNXR104062

47. adenylate kinase (dGTP) (ADK9)
   AMP + dGTP <=> ADP + dGDP  (cytosol)
   Genes: 1154891.3.1244_17.peg

48. Deoxyguanylate Kinase (dGMP:ATP) (DGK1), EC 2.7.4.12, 2.7.4.13, 2.7.4.8
   ATP + dGMP <=> ADP + dGDP  (cytosol)
   Genes: (gmk or SAG0300_RS113025) or (gmk or SAG0300_RS113025)
   Rhea 12700; KEGG R02090; MetaNetX MNXR97320

49. Nucleoside-Diphosphate Kinase (ATP:dGDP) (NDPK5), EC 2.7.4.6
   ATP + dGDP <=> ADP + dGTP  (cytosol)
   Genes: SAG0300_RS114695 or ndk
   Rhea 27693; KEGG R01857; MetaNetX MNXR96118

50. Nucleoside triphosphate tripolyhydrolase (NTPTP1), EC 3.1.5.1
   dGTP + H2O => Deoxyguanosine + triphosphate(5-)  (cytosol)
   Genes: SAG0300_RS118290
   MetaNetX MNXR69563

51. ATP:Deoxyguanosine 5-Phosphotransferase (r0456), EC 2.7.1.113
   ATP + Deoxyguanosine => ADP + dGMP + H+  (cytosol)
   Genes: ((WP_000909526.1 or SAG0300_RS116725) and SAG0300_RS116725) or SAG0300_RS116725
   MetaNetX MNXR1527

52. 5-Nucleotidase (dGMP) (NTD8), EC 3.1.3.5, 3.1.3.89
   dGMP + H2O => Deoxyguanosine + phosphate  (cytosol)
   Genes: SAG0300_RS119525
   Rhea 29382; KEGG R01968; MetaNetX MNXR102038

53. adenylate kinase (Inorganic triphosphate) (ADK2), EC 2.7.4.3
   AMP + triphosphate(5-) <=> ADP + Diphosphate  (cytosol)
   Genes: SAG0300_RS113630 or WP_001050420.1
   MetaNetX MNXR480

54. Ribonucleoside-Diphosphate Reductase (UDP) (RNDR4), EC 1.17.4.1
   Reduced thioredoxin + UDP => dUDP + H2O + Oxidized thioredoxin  (cytosol)
   Genes: (SAG0300_RS118710 or SAG0300_RS115080) and (SAG0300_RS118705 or SAG0300_RS112205) and (SAG0300_RS118700 or SAG0300_RS115075)
   KEGG R02018; MetaNetX MNXR104066

55. ribonucleoside-triphosphate reductase (ATP) (RNTR1), EC 1.17.4.2
   ATP + Reduced thioredoxin => dATP + H2O + Oxidized thioredoxin  (cytosol)
   Genes: SAG0300_RS117665
   KEGG R02014; MetaNetX MNXR104070

56. ribonucleoside-triphosphate reductase (GTP) (RNTR2), EC 1.17.4.2
   GTP + Reduced thioredoxin => dGTP + H2O + Oxidized thioredoxin  (cytosol)
   Genes: SAG0300_RS117665
   KEGG R02020; MetaNetX MNXR104073

57. Thymidine Kinase (ATP:Thymidine) (TMDK1), EC 2.7.1.145, 2.7.1.21
   ATP + Thymidine => ADP + dTMP + H+  (cytosol)
   Genes: QOR44_RS05390 or SAG0300_RS113890
   KEGG R01567; MetaNetX MNXR104885

58. UMP Kinase (UMPK), EC 2.7.4.14, 2.7.4.22, 2.7.4.4
   ATP + UMP <=> ADP + UDP  (cytosol)
   Genes: (WP_001050420.1 or SAG0300_RS113630) or (gmk or SAG0300_RS113025)
   KEGG R00158; MetaNetX MNXR105118

59. Adenylosuccinate Synthase (ADSS), EC 6.3.4.4
   L-aspartate + GTP + IMP => N6-(1,2-Dicarboxyethyl)-AMP + GDP + 2 H+ + phosphate  (cytosol)
   Genes: 1154891.3.600.peg
   Rhea 15756; KEGG R01135; MetaNetX MNXR95495

60. ITPcytidine 5-phosphotransferase (CYTDK3), EC 2.7.4.14
   Cytidine + ITP(3-) => CMP + H+ + IDP(3-)  (cytosol)
   Genes: WP_001084715.1 or SAG0300_RS116120
   MetaNetX MNXR73711

61. Nucleoside-Diphosphate Kinase (ATP:IDP) (NDPK9), EC 2.7.4.6
   ATP + IDP(3-) <=> ADP + ITP(3-)  (cytosol)
   Genes: SAG0300_RS114695 or ndk
   Rhea 30350; KEGG R00722; MetaNetX MNXR101941

62. Deoxyadenosine Deaminase (DADA), EC 3.5.4.4
   2-deoxyadenosine + H2O + H+ => Deoxyinosine + Ammonium  (cytosol)
   Genes: SAG0300_RS118165 or WP_000189639.1
   Rhea 28193; KEGG R02556; MetaNetX MNXR97076

63. Deoxyadenosine Kinase (DADNK), EC 2.7.1.145, 2.7.1.74, 2.7.1.76
   ATP + 2-deoxyadenosine => ADP + dAMP(2-) + H+  (cytosol)
   Genes: (WP_000909526.1 or SAG0300_RS116725) and SAG0300_RS116725
   Rhea 23455; KEGG R02089; MetaNetX MNXR97079

64. 5-Nucleotidase (dAMP) (NTD6), EC 3.1.3.5, 3.1.3.89
   dAMP(2-) + H2O => 2-deoxyadenosine + phosphate  (cytosol)
   Genes: SAG0300_RS119525
   Rhea 29374; KEGG R02088; MetaNetX MNXR102036

65. Guanylate Kinase (GMP:ATP) (GK1), EC 2.7.4.8
   ATP + GMP <=> ADP + GDP  (cytosol)
   Genes: (SAG0300_RS113025 or gmk) or (SAG0300_RS113025 or gmk)
   Rhea 20783; KEGG R00332; MetaNetX MNXR100144

66. GMP Reductase (GMPR), EC 1.7.1.7
   GMP + 2 H+ + NADPH => IMP + NADP+ + Ammonium  (cytosol)
   Genes: 1154891.3.1200.peg
   Rhea 17188; KEGG R01134; MetaNetX MNXR100382

67. IMP Dehydrogenase (IMPD), EC 1.1.1.205
   H2O + IMP + NAD+ => H+ + NADH + Xanthosine 5-phosphate  (cytosol)
   Genes: 1154891.3.1077_19.peg
   Rhea 11711; KEGG R01130; MetaNetX MNXR100830

68. GMP Synthase (GMPS2), EC 6.3.5.2
   ATP + L-glutamine + H2O + Xanthosine 5-phosphate => AMP + L-glutamate + GMP + 2 H+ + Diphosphate  (cytosol)
   Genes: 1154891.3.486_17.peg
   Rhea 11683; KEGG R01231; MetaNetX MNXR100384

69. 5-Nucleotidase (GMP) (NTD9), EC 3.1.3.5
   GMP + H2O => Guanosine + phosphate  (cytosol)
   Genes: SAG0300_RS119525
   Rhea 27717; KEGG R01227; MetaNetX MNXR100381

70. 5-Nucleotidase (XMP) (NTD10), EC 3.1.3.5
   H2O + Xanthosine 5-phosphate => phosphate + xanthosine  (cytosol)
   Genes: SAG0300_RS119525
   Rhea 28533; KEGG R02719; MetaNetX MNXR102029

Genes: SAG0300_RS112210, WP_000033934.1, 1154891.3.1244_17.peg, SAG0300_RS113630, WP_001050420.1, SAG0300_RS113805, WP_000149079.1, WP_000930248.1, SAG0300_RS110455, SAG0300_RS110655, QOR44_RS07540, 1154891.3.600.peg, SAG0300_RS117890, SAG0300_RS117980, WP_000514054.1, SAG0300_RS115040, udk, WP_001084715.1, SAG0300_RS116120, SAG0300_RS118165, WP_000189639.1, WP_000909526.1, SAG0300_RS116725, gmk, SAG0300_RS113025, SAG0300_RS110810, WP_000715592.1, QOR44_RS05390, SAG0300_RS113890, SAG0300_RS118785, SAG0300_RS118795, deoD, WP_000173383.1, 1154891.3.1200.peg, 1154891.3.486_17.peg, 1154891.3.1077_19.peg, SAG0300_RS114695, ndk, 1154891.3.1017_16.peg, SAG0300_RS119525, SAG0300_RS118290, SAG0300_RS118705, SAG0300_RS112205, SAG0300_RS118700, SAG0300_RS115075, SAG0300_RS118710, SAG0300_RS115080, SAG0300_RS117665, 1154891.3.30_20.peg